Lactobacillus brevis strain SF15B (Tjmoutinho/Lactobacillus): Glyoxylate and dicarboxylate metabolism
Organism: Levilactobacillus brevis
6 reactions and 6 genes.
The model file names no subsystems; reactions are grouped by the subsystem or pathway that their identifiers have in BiGG, VMH, KEGG or MetaCyc, so a group may be only a fragment of its pathway.

1. (R)-Glycerate:NAD+ oxidoreductase (rxn01280_c), EC 1.1.1.60
   NAD + Glycerate <-> NADH + H+ + Tartronate semialdehyde  (cytosol)
   Genes: 1580_._168_._peg_._314 or 1580_._168_._peg_._314

2. (R)-Glycerate:NADP+ oxidoreductase (rxn01281_c), EC 1.1.1.60
   NADP + Glycerate <-> NADPH + H+ + Tartronate semialdehyde  (cytosol)
   Genes: 1580_._168_._peg_._314 or 1580_._168_._peg_._314

3. Glycolate:NADP+ oxidoreductase (rxn00324_c), EC 1.1.1.26, 1.1.1.79
   NADP + Glycolate <-> NADPH + Glyoxalate + H+  (cytosol)
   Genes: (1580_._168_._peg_._1122 or 1580_._168_._peg_._1608) and (1580_._168_._peg_._1122 or 1580_._168_._peg_._1608)

4. Glycolate:NAD+ oxidoreductase (rxn00512_c), EC 1.1.1.26, 1.1.1.29, 1.1.99.14
   NAD + Glycolate <-> NADH + Glyoxalate + H+  (cytosol)
   Genes: ((1580_._168_._peg_._1122 or 1580_._168_._peg_._1608) and (1580_._168_._peg_._1122 or 1580_._168_._peg_._1608)) or (1580_._168_._peg_._1122 or 1580_._168_._peg_._1608)

5. 4-hydroxy-2-oxoglutarate glyoxylate-lyase (pyruvate-forming) (rxn00328_c), EC 4.1.3.16, 4.1.3.42
   4-Hydroxy-2-oxoglutarate <-> Pyruvate + Glyoxalate  (cytosol)
   Genes: (1580_._168_._peg_._74 and 1580_._168_._peg_._74) or 1580_._168_._peg_._74

6. hydroxypyruvate carboxy-lyase (glycolaldehyde-forming) (rxn01014_c), EC 4.1.1.40
   H+ + Hydroxypyruvate <-> CO2 + Glycolaldehyde  (cytosol)
   Genes: 1580_._168_._peg_._627 or 1580_._168_._peg_._628

Genes: 1580_._168_._peg_._314, 1580_._168_._peg_._1122, 1580_._168_._peg_._1608, 1580_._168_._peg_._74, 1580_._168_._peg_._627, 1580_._168_._peg_._628